SRR9220767.asm1 (Gibbons-Lab/2021_microbiome_course_data): Glyoxylate Metabolism
Organism: an organism or community that the file does not name
4 reactions and 4 genes.
The model file names no subsystems; reactions are grouped by the subsystem or pathway that their identifiers have in BiGG, VMH, KEGG or MetaCyc, so a group may be only a fragment of its pathway.

1. Glyoxalate carboligase, EC 4.1.1.47
   2 Glyoxylate + H+ => 2-Hydroxy-3-oxopropanoate + CO2  (cytosol)
   Genes: k141_36_47

2. Glycerate kinase, EC 2.7.1.31
   ATP + (R)-Glycerate => 3-Phospho-D-glycerate + ADP + H+  (cytosol)
   Genes: k141_41_57

3. Glycolate dehydrogenase (NAD), EC 1.1.1.26, 1.1.1.29, 1.1.1.79
   Glyoxylate + H+ + Nicotinamide adenine dinucleotide - reduced => Glycolate + Nicotinamide adenine dinucleotide  (cytosol)
   Genes: k141_33_13 or k141_5_7

4. Glycolate dehydrogenase (NADP), EC 1.1.1.79
   Glyoxylate + H+ + Nicotinamide adenine dinucleotide phosphate - reduced => Glycolate + Nicotinamide adenine dinucleotide phosphate  (cytosol)
   Genes: k141_33_13 or k141_5_7